# Carbon fixation pathways in prokaryotes - Alteromonas stellipolaris LMG 21856
KEGG pathway asp00720
Organism: Alteromonas stellipolaris LMG 21856 (Prokaryotes > Bacteria > other Gammaproteobacteria > Alteromonas)
The steps and any description are KEGG's general ones. This genome's genes are matched to them by orthology.
Class: Metabolism > Energy metabolism

Carbon fixation is an important pathway for autotrophs living in various environments. Plants and cyanobacteria fix CO2 as organic compounds using solar energy mainly by the reductive pentose phosphate cycle (also called Calvin cycle, Calvin-Benson cycle, or Calvin-Benson-Bassham cycle). There are, at least, five additional carbon fixation pathways known to exist in autotrophic bacteria and archaea, which differ in reducing compounds, energy source, and oxygen sensitivity of enzymes. (i) The reductive citric acid cycle (Arnon-Buchanan cycle) is found in microaerophiles and anaerobes, such as green sulfur bacteria. In one complete turn of this cycle, four molecules of CO2 are fixed by the enzymes that are sensitive to oxygen, resulting in the production of one molecule of oxaloacetate, which is itself an intermediate of the cycle. (ii) The reductive acetyl-CoA pathway (Wood-Ljungdahl pathway) is found in strictly anaerobic bacteria and archaea (Proteobacteria, Planctomycetes, Spirochaetes, and Euryarchaeota), some of which are methane-forming. A bifunctional enzyme, carbon monoxide dehydrogenase/acetyl-CoA synthase, catalyzes the reactions from CO2 to CO and from CO2 to a methyl group, and then to generate acetyl-CoA. (iii) The 3-hydroxypropionate bicycle is found in some green non-sulphur bacteria of the family Chloroflexaceae. In one complete turn of this bicycle, three molecules of bicarbonate are converted into one molecule of pyruvate. In addition, this bicycle provides the secondary benefit of useful intermediates for biosynthesis: acetyl-CoA, glyoxylate, and succinyl-CoA. (iv) The hydroxypropionate-hydroxybutyrate cycle is found in aerobic Crenarchaeota, Acidianus, Metallosphaera, and Sulfolobales. Some of the intermediates and the carboxylation reactions are the same as in the 3-hydroxypropionate bicycle. One complete turn of this cycle generates two molecules of acetyl-CoA, one of which is reutilized in the the cycle and the other is removed for cell material biosynthesis. (v) The dicarboxylate-hydroxybutyrate cycle was named after its intermediates: succinate (a kind of dicarboxylate) and hydroxybutyrate. This cycle has been found only in Ignicoccus hospitals, a strictly anaerobic hyperthermophilic archaea. Recent genome study suggests that this cycle may exist in Desulfurococcales (to which Ignicoccus belongs) and Thermoproteales (a taxon close to the origin of archaea). The first half of the cycle, from acetyl-CoA to succinate-CoA, corresponds to the reductive citric acid cycle and the latter half of the cycle, from succinate-CoA to two molecules of acetyl-CoA, corresponds to the hydroxypropionate-hydroxybutyrate cycle.

Phosphate acetyltransferase-acetate kinase pathway, acetyl-CoA => acetate (module M00579, complete in this genome):
Step 1: Acetyl-CoA <=> Acetyl phosphate. Acetyl-CoA + Orthophosphate <=> CoA + Acetyl phosphate (R00230, EC 2.3.1.8). Catalysed by phosphate acetyltransferase: AOR13_2076.
Step 2: Acetyl phosphate <=> Acetate. ATP + Acetate <=> ADP + Acetyl phosphate (R00315, EC 2.7.2.1). Catalysed by acetate kinase: AOR13_2077.

Reductive citrate cycle (Arnon-Buchanan cycle) (module M00173, partly present):
Step 1: Acetyl-CoA => Pyruvate. Reaction R01196 or R10866. No gene is listed for this step.
Step 2: Pyruvate => Phosphoenolpyruvate. ATP + Pyruvate + H2O <=> AMP + Phosphoenolpyruvate + Orthophosphate (R00199, EC 2.7.9.2). Catalysed by pyruvate, water dikinase: AOR13_1830.
Step 3: Phosphoenolpyruvate => Oxaloacetate. Orthophosphate + Oxaloacetate <=> H2O + Phosphoenolpyruvate + CO2 (R00345, EC 4.1.1.31). Catalysed by phosphoenolpyruvate carboxylase: AOR13_49.
Step 4: Oxaloacetate => (S)-Malate. (S)-Malate + NAD+ <=> Oxaloacetate + NADH + H+ (R00342, EC 1.1.1.37). Catalysed by malate dehydrogenase: AOR13_46.
Step 5: (S)-Malate <=> Fumarate. (S)-Malate <=> Fumarate + H2O (R01082, EC 4.2.1.2). Catalysed by fumarate hydratase, class I: AOR13_1490; fumarate hydratase, class II: AOR13_287.
Step 6: Fumarate <=> Succinate. Quinone + Succinate <=> Hydroquinone + Fumarate (R02164, EC 1.3.5.1). Catalysed by succinate dehydrogenase flavoprotein subunit: AOR13_1405; succinate dehydrogenase iron-sulfur subunit: AOR13_1406; succinate dehydrogenase cytochrome b subunit: AOR13_1403; succinate dehydrogenase membrane anchor subunit: AOR13_1404.
Step 7: Succinate => Succinyl-CoA. ATP + Succinate + CoA <=> ADP + Orthophosphate + Succinyl-CoA (R00405, EC 6.2.1.5). Catalysed by succinyl-CoA synthetase alpha subunit: AOR13_1410; succinyl-CoA synthetase beta subunit: AOR13_1409.
Step 8: Succinyl-CoA => 2-Oxoglutarate. Reaction R01197. No gene is listed for this step.
Step 9: 2-Oxoglutarate => Isocitrate. Isocitrate + NADP+ <=> 2-Oxoglutarate + CO2 + NADPH + H+ (R00267, EC 1.1.1.42). Catalysed by isocitrate dehydrogenase: AOR13_1792.
Step 10: Isocitrate => cis-Aconitate. Isocitrate <=> cis-Aconitate + H2O (R01900, EC 4.2.1.3). Catalysed by aconitate hydratase 2 / 2-methylisocitrate dehydratase: AOR13_2777, AOR13_2780; aconitate hydratase A / 2-methylisocitrate dehydratase: AOR13_3166.
Step 11: cis-Aconitate => Citrate. Citrate <=> cis-Aconitate + H2O (R01325, EC 4.2.1.3). Catalysed by aconitate hydratase 2 / 2-methylisocitrate dehydratase: AOR13_2777, AOR13_2780; aconitate hydratase A / 2-methylisocitrate dehydratase: AOR13_3166.
Step 12: Citrate => (3S)-Citryl-CoA. Reaction R01322. No gene is listed for this step.
Step 13: (3S)-Citryl-CoA => Oxaloacetate + Acetyl-CoA. Reaction R00354. No gene is listed for this step.

Further reactions:
Acetyl-CoA => Malonyl-CoA. ATP + Acetyl-CoA + HCO3- <=> ADP + Orthophosphate + Malonyl-CoA (R00742, EC 6.4.1.2). Catalysed by acetyl-CoA carboxylase, biotin carboxylase subunit: AOR13_3693; acetyl-CoA carboxylase carboxyl transferase subunit alpha: AOR13_2532; acetyl-CoA carboxylase carboxyl transferase subunit beta: AOR13_1035; acetyl-CoA carboxylase biotin carboxyl carrier protein: AOR13_3694.
(S)-Methylmalonyl-CoA => (R)-Methylmalonyl-CoA. (R)-Methylmalonyl-CoA <=> (S)-Methylmalonyl-CoA (R02765, EC 5.1.99.1). Catalysed by methylmalonyl-CoA/ethylmalonyl-CoA epimerase: AOR13_560.
Acetoacetyl-CoA => Acetyl-CoA. 2 Acetyl-CoA <=> CoA + Acetoacetyl-CoA (R00238, EC 2.3.1.9). Catalysed by acetyl-CoA C-acetyltransferase: AOR13_1909.
10-Formyltetrahydrofolate => 5,10-Methenyltetrahydrofolate. 5,10-Methenyltetrahydrofolate + H2O <=> 10-Formyltetrahydrofolate + H+ (R01655, EC 3.5.4.9). Catalysed by methylenetetrahydrofolate dehydrogenase (NADP+) / methenyltetrahydrofolate cyclohydrolase: AOR13_803.
5,10-Methenyltetrahydrofolate => 5,10-Methylenetetrahydrofolate. 5,10-Methylenetetrahydrofolate + NADP+ <=> 5,10-Methenyltetrahydrofolate + NADPH (R01220, EC 1.5.1.5). Catalysed by methylenetetrahydrofolate dehydrogenase (NADP+) / methenyltetrahydrofolate cyclohydrolase: AOR13_803.
5,10-Methylenetetrahydrofolate => 5-Methyltetrahydrofolate. 5-Methyltetrahydrofolate + NAD+ <=> 5,10-Methylenetetrahydrofolate + NADH + H+ (R07168, EC 1.5.1.54). Catalysed by methylenetetrahydrofolate reductase (NADH): AOR13_3963.
Acetate => Acetyl-CoA. ATP + Acetate + CoA <=> AMP + Diphosphate + Acetyl-CoA (R00235, EC 6.2.1.1). Catalysed by acetyl-CoA synthetase: AOR13_20.

Modules complete in this genome:
Phosphate acetyltransferase-acetate kinase pathway, acetyl-CoA => acetate (M00579)
